One subsystem of EMBL GEMs Bacteroides coprocola DSM 17136, a genome-scale metabolic model of Bacteroides coprocola DSM 17136: 15 reactions and 9 genes.
The model file names no subsystems; reactions are grouped by the subsystem or pathway that their identifiers have in BiGG, VMH, KEGG or MetaCyc, so a group may be only a fragment of its pathway.

reaction | equation | compartment | EC | gene rule | PMID
Adenosylhomocysteinase | S-Adenosyl-L-homocysteine + H2O <-> Adenosine + L-Homocysteine | cytosol | 3.3.1.1 | - | -
Methionine synthase | 5-Methyltetrahydrofolate + L-Homocysteine -> H+ + L-Methionine + 5,6,7,8-Tetrahydrofolate | cytosol | 2.1.1.13 | WP_007568733.1 | -
Methionine adenosyltransferase | ATP + H2O + L-Methionine -> S-Adenosyl-L-methionine + Phosphate + Diphosphate | cytosol | 2.5.1.6 | metK | -
Methionine oxidation (spontaneous) | Hydrogen peroxide + L-Methionine -> H2O + L-Methionine Sulfoxide | cytosol | - | none (spontaneous) | -
L-methionine-S-oxide reductase | L-Methionine Sulfoxide + Reduced thioredoxin -> H2O + L-Methionine + Oxidized thioredoxin | cytosol | 1.8.4.14 | WP_007566930.1 | -
METS | 5-Methyltetrahydrofolate + L-Homocysteine -> L-Methionine + 5,6,7,8-Tetrahydrofolate | cytosol | 2.1.1.13 | WP_007568733.1 | -
S-adenosylhomocysteine nucleosidase | S-Adenosyl-L-homocysteine + H2O -> Adenine + S-Ribosyl-L-homocysteine | cytosol | 3.2.2.9 | ACDG22_RS03540 | -
S-ribosylhomocysteine cleavage enzyme | S-Ribosyl-L-homocysteine -> 4,5-dihydroxy-2,3-pentanedione + L-Homocysteine | cytosol | 4.4.1.21 | ACDG22_RS03535 | -
4,5-dihydroxy-2,3-pentanedione cyclization (spontaneous) | 4,5-dihydroxy-2,3-pentanedione -> H2O + 4-hydroxy-5-methyl-3(2H)-furanone | cytosol | - | none (spontaneous) | -
Homoserine O trans acetylase | Acetyl-CoA + L-Homoserine <-> CoA + O Acetyl L homoserine | cytosol | 2.3.1.31 | ACDG22_RS05855 | -
O acetylhomoserine  thiol  lyase | Hydrogen sulfide + O Acetyl L homoserine -> Acetate + H+ + L-Homocysteine | cytosol | 2.5.1.49 | ACDG22_RS05855 or WP_007569843.1 | -
Homoserine O-succinyltransferase | L-Homoserine + Succinyl-CoA -> CoA + O-Succinyl-L-homoserine | cytosol | 2.3.1.46 | metA | -
O-succinylhomoserine lyase (L-cysteine) | L-Cysteine + O-Succinyl-L-homoserine -> L-Cystathionine + H+ + Succinate | cytosol | 2.5.1.48 | ACDG22_RS05855 | -
Cystathionine b-lyase | L-Cystathionine + H2O -> L-Homocysteine + Ammonium + Pyruvate | cytosol | 4.4.1.8 | ACDG22_RS15820 | -
O-succinylhomoserine lyase (H2S) | Hydrogen sulfide + O-Succinyl-L-homoserine -> H+ + L-Homocysteine + Succinate | cytosol | 2.5.1.48 | ACDG22_RS05855 | -

Subsystem: Methionine Metabolism